One subsystem of Porphyromonas_gingivalis_strain_A7436_SEED_model (emmamglass/reconstructor), a genome-scale metabolic model of Porphyromonas gingivalis: 6 reactions and 4 genes.
The model file names no subsystems; reactions are grouped by the subsystem or pathway that their identifiers have in BiGG, VMH, KEGG or MetaCyc, so a group may be only a fragment of its pathway.

1. UDP N acetylmuramoyl L alanyl D glutamate L lysine gamma ligase ADP forming, EC 6.3.2.7
   ATP + L-Lysine + UDP-N-acetylmuramoyl-L-alanyl-D-glutamate ⇌ ADP + Phosphate + H+ + UDP-N-acetylmuramoyl-L-alanyl-D-glutamyl-L-lysine  (cytosol_0)
   Genes: fig|837.83.peg.1883

2. Undecaprenyl-diphosphate phosphohydrolase, EC 3.6.1.27
   H2O + Bactoprenyl diphosphate → Phosphate + 2 H+ + Undecaprenylphosphate  (cytosol_0)
   Genes: fig|837.83.peg.481

3. UDPMurAcoyl L Ala D gamma Glu L Lys D Ala D Ala undecaprenyl phosphate phospho N acetylmuramoyl pentapeptide transferase, EC 2.7.8.13
   Undecaprenylphosphate + UDPMurAc(oyl-L-Ala-D-gamma-Glu-L-Lys-D-Ala-D-Ala) ⇌ UMP + MurAc(oyl-L-Ala-D-gamma-Glu-L-Lys-D-Ala-D-Ala)-diphospho- undecaprenol  (cytosol_0)
   Genes: fig|837.83.peg.1484

4. UDP N acetylmuramoyl L alanyl gamma D glutamyl meso 2 6 diaminopimeloyl D alanyl D alanine undecaprenyl phosphate phospho N acetylmuramoyl pentapeptide transferase, EC 2.7.8.13
   Undecaprenylphosphate + UDP-N-acetylmuramoyl-L-alanyl-D-glutamyl-6-carboxy-L-lysyl-D-alanyl- D-alanine ⇌ UMP + Undecaprenyl-diphospho-N-acetylmuramoyl-L-alanyl-D-glutamyl-meso-2-6-diaminopimeloyl-D-alanyl-D-alanine  (cytosol_0)
   Genes: fig|837.83.peg.1484

5. UDP N acetyl D glucosamine undecaprenyl diphospho N acetylmuramoyl L alanyl gamma D glutamyl meso 2 6 diaminopimeloyl D alanyl D alanine 4 beta N acetylglucosaminlytransferase, EC 2.4.1.227
   UDP-N-acetylglucosamine + Undecaprenyl-diphospho-N-acetylmuramoyl-L-alanyl-D-glutamyl-meso-2-6-diaminopimeloyl-D-alanyl-D-alanine ⇌ UDP + Undecaprenyl-diphospho-N-acetylmuramoyl--N-acetylglucosamine-L-ala-D-glu-meso-2-6-diaminopimeloyl-D-ala-D-ala  (cytosol_0)
   Genes: fig|837.83.peg.1481

6. UDP N acetyl D glucosamine N acetyl alpha D muramyloyl L Ala gamma D Glu L Lys D Ala D Ala diphosphoundecaprenol 4 beta N acetylglucosaminlytransferase, EC 2.4.1.227
   UDP-N-acetylglucosamine + MurAc(oyl-L-Ala-D-gamma-Glu-L-Lys-D-Ala-D-Ala)-diphospho- undecaprenol ⇌ UDP + Undecaprenyl-diphospho-N-acetylmuramoyl-(N-acetylglucosamine)-L-alanyl-gamma-D-glutamyl-L-lysyl-D-alanyl-D-alanine  (cytosol_0)
   Genes: fig|837.83.peg.1481

Subsystem: Peptidoglycan biosynthesis